One subsystem of Path2Models BMID000000140290, a genome-scale metabolic model of Zobellia galactanivorans (strain DSM 12802 / CIP 106680 / NCIMB 13871 / Dsij): 3 reactions and 5 genes.
The model assigns no subsystems; reactions are grouped by the KEGG pathway of their KEGG reaction, so a group may be only a fragment of its pathway. Arrows are two-way because the pipeline did not curate directions.

reaction | equation | compartment | EC | gene rule | PMID
4-(2-Aminoethyl)-1,2-benzenediol:oxygen oxidoreductase(deaminating)(flavin-containing) | H2O + dopamine + dioxygen ⇌ 3,4-dihydroxyphenylacetaldehyde + NH4(+) + hydrogen peroxide | intracellular | 1.4.3.21, 1.4.3.4, 1.4.3.6, 1.4.9.2 | zobellia_1209 | -
L-Tyrosine:oxygen oxidoreductase (deaminating) | H(+) + H2O + dioxygen + L-tyrosine zwitterion ⇌ H(+) + NH4(+) + 3-(4-hydroxyphenyl)pyruvate + hydrogen peroxide | intracellular | 1.4.3.2 | zobellia_2870 or zobellia_4514 or zobellia_705 or zobellia_756 | -
L-tyrosine:2-oxoglutarate aminotransferase | 2-oxoglutarate + L-tyrosine zwitterion ⇌ 3-(4-hydroxyphenyl)pyruvate + L-glutamate | intracellular | 2.6.1.1, 2.6.1.5, 2.6.1.57, 2.6.1.9 | zobellia_705 or zobellia_756 or zobellia_2870 or zobellia_4514 | -

Genes: zobellia_1209, zobellia_705, zobellia_756, zobellia_2870, zobellia_4514

Subsystem: Isoquinoline alkaloid biosynthesis